Cardiolipin Biosynthesis CL(i-16:0/i-16:0/19:0/20:0) (PW546176)

Organism: Mus musculus
Category: Metabolic
Propagated by homology from PW466800

Description:
Cardiolipin (CL) is an important component of the inner mitochondrial membrane where it constitutes about 20% of the total lipid composition. It is essential for the optimal function of numerous enzymes that are involved in mitochondrial energy metabolism (Wikipedia). Cardiolipin biosynthesis occurs mainly in the mitochondria, but there also exists an alternative synthesis route for CDP-diacylglycerol that takes place in the endoplasmic reticulum. This second route may supplement this pathway. All membrane-localized enzymes are coloured dark green in the image. First, dihydroxyacetone phosphate (or glycerone phosphate) from glycolysis is used by the cytosolic enzyme glycerol-3-phosphate dehydrogenase [NAD(+)] to synthesize sn-glycerol 3-phosphate. Second, the mitochondrial outer membrane enzyme glycerol-3-phosphate acyltransferase esterifies an acyl-group to the sn-1 position of sn-glycerol 3-phosphate to form 1-acyl-sn-glycerol 3-phosphate (lysophosphatidic acid or LPA). Third, the enzyme 1-acyl-sn-glycerol-3-phosphate acyltransferase converts LPA into phosphatidic acid (PA or 1,2-diacyl-sn-glycerol 3-phosphate) by esterifying an acyl-group to the sn-2 position of the glycerol backbone. PA is then transferred to the inner mitochondrial membrane to continue cardiolipin synthesis. Fourth, magnesium-dependent phosphatidate cytidylyltransferase catalyzes the conversion of PA into CDP-diacylglycerol. Fifth, CDP-diacylglycerol--glycerol-3-phosphate 3-phosphatidyltransferase synthesizes phosphatidylglycerophosphate (PGP). Sixth, phosphatidylglycerophosphatase and protein-tyrosine phosphatase dephosphorylates PGP to form phosphatidylglycerol (PG). Last, cardiolipin synthase catalyzes the synthesis of cardiolipin by transferring a phosphatidyl group from a second CDP-diacylglycerol to PG. It requires a divalent metal cation cofactor.

Proteins:
Glycerol-3-phosphate dehydrogenase [NAD(+)], cytoplasmic (Gpd1, P13707); Glycerol-3-phosphate dehydrogenase [NAD(+)], cytoplasmic (Gpd1, Q5DTS5); 1-Acyl-sn-glycerol-3-phosphate acyltransferase epsilon (Agpat5, Q9D1E8); 1-acyl-sn-glycerol-3-phosphate acyltransferase epsilon (Agpat5, Q8CGN6); Phosphatidate cytidylyltransferase 2 (Cds2, Q99L43); Phosphatidate cytidylyltransferase 2 (Cds2, Q6NSU1); CDP-diacylglycerol--glycerol-3-phosphate 3-phosphatidyltransferase, mitochondrial (Pgs1, Q8BHF7); CDP-diacylglycerol--glycerol-3-phosphate 3-phosphatidyltransferase, mitochondrial (Pgs1, Q8R4R7); Phosphatidylglycerophosphatase and protein-tyrosine phosphatase 1 (Ptpmt1, Q66GT5); Phosphatidylglycerophosphatase and protein-tyrosine phosphatase 1 (Ptpmt1, Q9D622); Glycerol-3-phosphate acyltransferase; Cardiolipin synthase

Genes in the diagram:
Gpam, Crls1

Metabolites:
CDP-DG(i-16:0/i-16:0); Coenzyme A; Cytidine monophosphate; Cytidine triphosphate; Dihydroxyacetone phosphate; Glycerol 3-phosphate; Hydrogen Ion; Isohexadecanoyl-CoA; NAD; NADH; PG(16:0/16:0); Phosphate; Pyrophosphate; Water

Reactions among these elements:
1. Dihydroxyacetone phosphate + NADH => Glycerol 3-phosphate + NAD; catalyst: Glycerol-3-phosphate dehydrogenase [NAD(+)], cytoplasmic (Gpd1)